KBase model GCF_000022065.1: Starch and sucrose metabolism
Organism: Ruminiclostridium cellulolyticum H10
6 reactions and 7 genes.
The model file names no subsystems; reactions are grouped by the subsystem or pathway that their identifiers have in BiGG, VMH, KEGG or MetaCyc, so a group may be only a fragment of its pathway.

- ATP + Glucose-1-phosphate <-> PPi + ADPglucose in the cytosol. ATP:alpha-D-glucose-1-phosphate adenylyltransferase (EC 2.7.7.27), encoded by CCEL_RS17055 and CCEL_RS17050.
- Phosphate + TRHL <-> D-Glucose + beta-D-Glucose 1-phosphate in the cytosol. alpha,alpha-Trehalose:orthophosphate beta-D-glucosyltransferase (EC 2.4.1.64), encoded by CCEL_RS16260.
- Phosphate + Maltose <-> D-Glucose + beta-D-Glucose 1-phosphate in the cytosol. Maltose:phosphate 1-beta-D-glucosyltransferase (EC 2.4.1.8), encoded by CCEL_RS16260.
- beta-D-Glucose 1-phosphate <-> beta-D-Glucose 6-phosphate in the cytosol. beta-D-Glucose 1-phosphate 1,6-phosphomutase (EC 5.4.2.6), encoded by CCEL_RS16255.
- H2O + CELB -> 2 beta-D-Glucose in the cytosol. cellobiose glucohydrolase (EC 3.2.1.21), encoded by CCEL_RS01860 and CCEL_RS05715 and CCEL_RS12430.
- H2O + CELB -> 2 D-Glucose in the cytosol. cellobiose glucohydrolase (EC 3.2.1.21, 3.2.1.74), encoded by CCEL_RS01860 and CCEL_RS05715 and CCEL_RS12430.